Phosphatidylethanolamine Biosynthesis PE(20:4(8Z,11Z,14Z,17Z)/22:2(13Z,16Z)) (SMP0082612, PW083630)

Organism: Bos taurus
Category: Metabolite Pathway / Metabolic
Propagated by homology from SMP0015599

Summary:
Phosphatidylethanolamines (PE) are a class of phospholipids that incorporate a phosphoric acid headgroup into a diacylglycerol backbone. They are the second most abundant phospholipid in eukaryotic cell membranes, and contrary to phosphatidylcholine, it is concentrated with phosphatidylserine in the cell membrane's inner leaflet. In the visualization, all enzymes that are dark green in colour are membrane-localized. The first pathway synthesizes phosphatidylethanolamine from ethanolamine via the Kennedy pathway. First, the cytosol-localized enzyme choline/ethanolamine kinase catalyzes the conversion of choline into phosphocholine. Second, choline-phosphate cytidylyltransferase, localized to the endoplasmic reticulum membrane, catalyzes the conversion of phosphocholine to CDP-choline. Last, choline/ethanolaminephosphotransferase catalyzes phosphatidylcholine biosynthesis from CDP-choline. It requires either magnesium or manganese ions as cofactors. Phosphatidylethanolamine is also synthesized from phosphatidylserine at the mitochondrial inner membrane by phosphatidylserine decarboxylase. Phosphatidylserine, itself, is synthesized using a base-exchange reaction with phosphatidylcholine. This reaction is catalyzed by phosphatidylserine synthase which is located in the endoplasmic reticulum membrane.

Reactions:
1. L-Serine + PC(20:4(8Z,11Z,14Z,17Z)/22:2(13Z,16Z)) => Choline + PS(20:4(8Z,11Z,14Z,17Z)/22:2(13Z,16Z)); enzyme: Phosphatidylserine synthase 1 (PTDSS1); EC 2.7.8.-
2. Transport: PS(20:4(8Z,11Z,14Z,17Z)/22:2(13Z,16Z)) [Endoplasmic Reticulum Membrane] => PS(20:4(8Z,11Z,14Z,17Z)/22:2(13Z,16Z)) [Mitochondrial Inner Membrane]
3. PS(20:4(8Z,11Z,14Z,17Z)/22:2(13Z,16Z)) => PE(20:4(8Z,11Z,14Z,17Z)/22:2(13Z,16Z)) + Carbon dioxide; enzyme: Phosphatidylserine decarboxylase proenzyme, mitochondrial (PISD)
4. Transport: PE(20:4(8Z,11Z,14Z,17Z)/22:2(13Z,16Z)) [Endoplasmic Reticulum Membrane] => PE(20:4(8Z,11Z,14Z,17Z)/22:2(13Z,16Z)) [Mitochondrial Inner Membrane]
5. Ethanolamine + Adenosine triphosphate => Adenosine diphosphate + Hydrogen Ion + O-Phosphoethanolamine; enzyme: Choline kinase alpha (CHKA); EC 2.7.1.82
6. Cytidine triphosphate + O-Phosphoethanolamine => CDP-Ethanolamine + Pyrophosphate; enzyme: Ethanolamine-phosphate cytidylyltransferase (PCYT2); EC 2.7.7.14
7. CDP-Ethanolamine + DG(20:4(8Z,11Z,14Z,17Z)/22:2(13Z,16Z)/0:0) => Cytidine monophosphate + PE(20:4(8Z,11Z,14Z,17Z)/22:2(13Z,16Z)); enzyme: Ethanolaminephosphotransferase 1 (SELENOI)

Linked pathways:
Phosphatidylcholine Biosynthesis via PC(20:4(8Z,11Z,14Z,17Z)/22:2(13Z,16Z))

Proteins:
Phosphatidylserine decarboxylase proenzyme, mitochondrial (PISD, Q58DH2); Ethanolamine-phosphate cytidylyltransferase (PCYT2, Q5EA75); Choline kinase alpha (CHKA, F1MI39); Phosphatidylserine synthase 1 (PTDSS1, Q2KHY9); Ethanolaminephosphotransferase 1 (SELENOI, Q17QM4)

Metabolites:
Adenosine diphosphate; Adenosine triphosphate; CDP-Ethanolamine; Carbon dioxide; Choline; Cytidine monophosphate; Cytidine triphosphate; DG(20:4(8Z,11Z,14Z,17Z)/22:2(13Z,16Z)/0:0); Ethanolamine; Hydrogen Ion; L-Serine; O-Phosphoethanolamine; PC(20:4(8Z,11Z,14Z,17Z)/22:2(13Z,16Z)); PE(20:4(8Z,11Z,14Z,17Z)/22:2(13Z,16Z)); PS(20:4(8Z,11Z,14Z,17Z)/22:2(13Z,16Z)); Pyrophosphate

References:
PMID 19393038, PMID 16305752, PMID 6859873